One subsystem of m9-EX_glc_e7.44-controlContext_Model (extrevaro/e-merlin), a genome-scale metabolic model of Pseudomonas putida KT2440: 55 reactions and 23 genes.
The model file names no subsystems; reactions are grouped by the subsystem or pathway that their identifiers have in BiGG, VMH, KEGG or MetaCyc, so a group may be only a fragment of its pathway.

1. Benzoate transport via diffusion (extracellular to periplasm)
   Benzoate [extracellular space] <=> Benzoate [periplasm]
   Genes: PP_3168

2. L Carnosine transport via diffusion  extracellular to periplasm
   L-Carnosine [extracellular space] <=> L-Carnosine [periplasm]
   Genes: PP_0883

3. Cob(1)alamin transport via ton system (extermal)
   Cob(I)alamin [extracellular space] + H+ [periplasm] => Cob(I)alamin [periplasm] + H+ [cytosol]
   Genes: PP_0525 and PP_5306 and PP_5307 and PP_5308

4. D lysine transport via diffusion  extracellular to periplasm
   D-Lysine [extracellular space] <=> D-Lysine [periplasm]
   Genes: PP_1206

5. Dimethyl sulfone transport via diffusion  extracellular to periplasm
   Dimethyl sulfone [extracellular space] <=> Dimethyl sulfone [periplasm]
   Genes: PP_0234

6. Gallate outer membrane porin transport
   Gallic acid [extracellular space] <=> Gallic acid [periplasm]
   Genes: PP_2517

7. L Glycinylglutamine transport via diffusion  extracellular to periplasm
   L glycinylglutamine [extracellular space] <=> L glycinylglutamine [periplasm]
   Genes: PP_0883

8. L Histidinylglycine transport via diffusion  extracellular to periplasm
   L glycinylglutamate [extracellular space] <=> L glycinylglutamate [periplasm]
   Genes: PP_0883

9. L Glycinylglycine transport via diffusion  extracellular to periplasm
   Glycylglycine C4H8N2O3 [extracellular space] <=> Glycylglycine C4H8N2O3 [periplasm]
   Genes: PP_0883

10. L Glycinylmethionine transport via diffusion  extracellular to periplasm
   L Glycinylmethionine [extracellular space] <=> L Glycinylmethionine [periplasm]
   Genes: PP_0883

11. L GlyPhe transport via diffusion  extracellular to periplasm
   Glycylphenylalanine [extracellular space] <=> Glycylphenylalanine [periplasm]
   Genes: PP_0883

12. L Glycinylserine transport via diffusion  extracellular to periplasm
   L glycinylserine [extracellular space] <=> L glycinylserine [periplasm]
   Genes: PP_0883

13. Guanine transport via diffusion (extracellular to periplasm)
   Guanine [extracellular space] <=> Guanine [periplasm]
   Genes: PP_4291 or PP_4293

14. Hexadecanoate transport via facilitated irreversible diffusion (extracellular to periplasm)
   Hexadecanoate (n-C16:0) [extracellular space] => Hexadecanoate (n-C16:0) [periplasm]
   Genes: PP_1689

15. Hexadecenoate transport via facilitated irreversible diffusion (extracellular to periplasm)
   Hexadecenoate (n-C16:1) [extracellular space] => Hexadecenoate (n-C16:1) [periplasm]
   Genes: PP_1689

16. L Histidinylglycine transport via diffusion  extracellular to periplasm
   L histidinylglycine [extracellular space] <=> L histidinylglycine [periplasm]
   Genes: PP_0883

17. L Histidinylhistidine transport via diffusion  extracellular to periplasm
   L histidinylhistidine [extracellular space] <=> L histidinylhistidine [periplasm]
   Genes: PP_0883

18. Heptanoate transport via diffusion  extracellular to periplasm
   Heptanoate [extracellular space] => Heptanoate [periplasm]
   Genes: PP_1689

19. Inosine transport via diffusion (extracellular to periplasm)
   Inosine [extracellular space] <=> Inosine [periplasm]
   Genes: PP_4291 or PP_4293

20. Leucylleucine transport via diffusion  extracellular to periplasm
   Leucylleucine [extracellular space] <=> Leucylleucine [periplasm]
   Genes: PP_0883

21. Linoleic acid  n C182  transport periplasm
   Linoleic acid (all cis C18:2) n-6 [extracellular space] => Linoleic acid (all cis C18:2) n-6 [periplasm]
   Genes: PP_1689

22. Nonanoate transport via diffusion  extracellular to periplasm
   Nonanoate C9H17O2 [extracellular space] => Nonanoate C9H17O2 [periplasm]
   Genes: PP_1689

23. Octadecanoate transport via facilitated irreversible diffusion (extracellular to periplasm)
   Octadecanoate (n-C18:0) [extracellular space] => Octadecanoate (n-C18:0) [periplasm]
   Genes: PP_1689

24. Octadecenoate (n-C18:1) transport via facilitated irreversible diffusion (extracellular to periplasm)
   Octadecenoate (n-C18:1) [extracellular space] => Octadecenoate (n-C18:1) [periplasm]
   Genes: PP_1689

25. Pentasulfonate transport via diffusion  extracellular to periplasm
   Pentanesulfonate [extracellular space] <=> Pentanesulfonate [periplasm]
   Genes: PP_0234

26. 1  Phenyldecanoic acid transport via diffusion  extracellular to periplasm
   10 Phenyldecanoic acid [extracellular space] => 10 Phenyldecanoic acid [periplasm]
   Genes: PP_1689

27. 7 Phenylheptanoic acid transport via diffusion  extracellular to periplasm
   7 Phenylheptanoic acid [extracellular space] => 7 Phenylheptanoic acid [periplasm]
   Genes: PP_1689

28. 6 Phenylhexanoic transport via diffusion  extracellular to periplasm
   6 Phenylhexanoic acid [extracellular space] => 6 Phenylhexanoic acid [periplasm]
   Genes: PP_1689

29. 9 Phenylnonanoic acid transport via diffusion  extracellular to periplasm
   9 Phenylnonanoic acid [extracellular space] => 9 Phenylnonanoic acid [periplasm]
   Genes: PP_1689

30. 8 Phenyloctanoic acid transport via diffusion  extracellular to periplasm
   8 Phenyloctanoic acid [extracellular space] => 8 Phenyloctanoic acid [periplasm]
   Genes: PP_1689

31. 5 Phenylvaleric acid transport via diffusion  extracellular to periplasm
   5 phenylvaleric acid [extracellular space] => 5 phenylvaleric acid [periplasm]
   Genes: PP_1689

32. Diphosphate transporter  periplasm
   Diphosphate [extracellular space] <=> Diphosphate [periplasm]
   Genes: PP_0037

33. 6E  Octadec 6 enoic acid transport via facilitated irreversible diffusion  extracellular to periplasm
   Petroselaidic acid [extracellular space] => Petroselaidic acid [periplasm]
   Genes: PP_1689

34. Tetradecanoate transport via facilitated irreversible diffusion (extracellular to periplasm)
   Tetradecanoate (n-C14:0) [extracellular space] => Tetradecanoate (n-C14:0) [periplasm]
   Genes: PP_1689

35. Tetradecenoate transport via facilitated irreversible diffusion (extracellular to periplasm)
   Tetradecenoate (n-C14:1) [extracellular space] => Tetradecenoate (n-C14:1) [periplasm]
   Genes: PP_1689

36. Tetracycline transport via TolC system
   H+ [periplasm] + Tetracycline [periplasm] => H+ [cytosol] + Tetracycline [extracellular space]
   Genes: (PP_0958 and PP_0959 and PP_0960) or (PP_1384 and PP_1385 and PP_1386)

37. Uridine transport via diffusion (extracellular to periplasm)
   Uridine [extracellular space] <=> Uridine [periplasm]
   Genes: PP_4291 or PP_4293

38. Vacenic acid  transport via  extracellular to periplasm
   Vaccenic acid [extracellular space] => Vaccenic acid [periplasm]
   Genes: PP_1689

39. Vanillate transport via diffusion  extracellular to periplasm
   Vanillate [extracellular space] <=> Vanillate [periplasm]
   Genes: PP_1383 or PP_3739

40. 6 acetylthiohexanoic acid transport via diffusion  extracellular to periplasm
   6 acetylthiohexanoic acid [extracellular space] => 6 acetylthiohexanoic acid [periplasm]
   Genes: PP_1689

41. Nicotinic acid transport
   6-Hydroxynicotinate [extracellular space] <=> 6-Hydroxynicotinate [periplasm]
   Genes: PP_3939

42. Adenosine transport via diffusion (extracellular to periplasm)
   Adenosine [extracellular space] <=> Adenosine [periplasm]
   Genes: PP_4291 or PP_4293

43. L Alaninylhistidine transport via diffusion  extracellular to periplasm
   L alaninylhistidine [extracellular space] <=> L alaninylhistidine [periplasm]
   Genes: PP_0883

44. L Alaninylleucine transport via diffusion  extracellular to periplasm
   L alaninylleucine [extracellular space] <=> L alaninylleucine [periplasm]
   Genes: PP_0883

45. L Alaninylthreonine transport via diffusion  extracellular to periplasm
   L alaninylthreonine [extracellular space] <=> L alaninylthreonine [periplasm]
   Genes: PP_0883

46. L Alaninyltryptophan transport via diffusion  extracellular to periplasm
   L alaninyltryptophan [extracellular space] <=> L alaninyltryptophan [periplasm]
   Genes: PP_0883

47. Beta alanyl L alanine transport via diffusion  extracellular to periplasm
   Beta alanylL alanine [extracellular space] <=> Beta alanylL alanine [periplasm]
   Genes: PP_0883

48. Beta alanyl beta alanine transport via diffusion  extracellular to periplasm
   Beta alanyl beta alanine [extracellular space] <=> Beta alanyl beta alanine [periplasm]
   Genes: PP_0883

49. Beta alanyl L glycine transport via diffusion  extracellular to periplasm
   Beta alanylL glycine [extracellular space] <=> Beta alanylL glycine [periplasm]
   Genes: PP_0883

50. L Histidinylglycine transport via diffusion  extracellular to periplasm
   Beta alanylL leucine [extracellular space] <=> Beta alanylL leucine [periplasm]
   Genes: PP_0883

51. Beta Alaninamide transport via diffusion  extracellular to periplasm
   Beta Alaninamide [extracellular space] <=> Beta Alaninamide [periplasm]
   Genes: PP_0883

52. Chloramphenicol transport via TolC system
   Chloramphenicol [periplasm] + H+ [periplasm] => Chloramphenicol [extracellular space] + H+ [cytosol]
   Genes: (PP_0958 and PP_0959 and PP_0960) or (PP_1384 and PP_1385 and PP_1386)

53. Fatty acid (dodecanoate) transport via facilitated irreversible diffusion (extracellular to periplasm)
   Dodecanoate (n-C12:0) [extracellular space] => Dodecanoate (n-C12:0) [periplasm]
   Genes: PP_1689

54. Protocatechuate outher membrane transport
   3,4-Dihydroxybenzoate [extracellular space] <=> 3,4-Dihydroxybenzoate [periplasm]
   Genes: PP_1382

55. 4-Hydroxybenzoate transport (extracellular)
   4-Hydroxybenzoate [extracellular space] <=> 4-Hydroxybenzoate [periplasm]
   Genes: PP_1383

Subsystem: Transport, Outer Membrane